Reactions with no subsystem in an organism or community that the file does not name (part 158 of 226)
Subsystem of Universal-model-MNXref-all (YunliEricHsieh/IMIC), a genome-scale metabolic model of an organism or community that the file does not name. It holds 64337 reactions.

43526. MNXR158118_c
   3R 3 Hydroxydecanoyl acyl carrier protein + NADP(+) <-> 3 Oxodecanoyl acyl carrier protein + NADPH  (cytosol)

43527. MNXR158119_c
   3R 3 Hydroxydecanoyl acyl carrier protein + NADP(+) <-> 3 Oxodecanoyl acyl carrier protein + NADPH  (cytosol)

43528. MNXR158172_c
   3R 3 Hydroxypalmitoyl acyl carrier protein + NADP(+) <-> 3 Oxohexadecanoyl acp + NADPH  (cytosol)

43529. MNXR158173_c
   R-3-hydroxypalmitoyl-acyl-carrierprotein- + NADP(+) <-> 3-oxohexadecanoyl-acp + NADPH  (cytosol)

43530. MNXR158177_c
   3 Hydroxyhexanoyl acp + NADP(+) <-> 3 Oxohexanoyl acyl carrier protein + NADPH  (cytosol)

43531. MNXR158178_c
   R 3 Hydroxyhexanoyl acp + NADP(+) <-> 3 Oxohexanoyl acyl carrier protein + NADPH  (cytosol)

43532. MNXR159560_c
   3 Oxohexanoyl acyl carrier protein + CO2 + sulfaniumyl group <-> carboxyacetyl-[acyl-carrier protein] + Butyryl-ACP (n-C4:0ACP)  (cytosol)

43533. MNXR163032_c
   Propanoyl-ACP + 5 carboxyacetyl-[acyl-carrier protein] + 10 NADPH <-> Tridecanoyl-ACP + 5 CO2 + 10 NADP(+) + 5 sulfaniumyl group  (cytosol)

43534. MNXR158399_c
   5,12-dihydroxy-6,8,10,14-eicosatetraenoic acid + NADP(+) <-> NADPH + 5-oxo-(6E,8Z,11Z,14Z)-eicosatetraenoate  (cytosol)

43535. MNXR169253_c
   (5S)-hydroperoxy-(6E,8Z,11Z,14Z)-eicosatetraenoate <-> 5-oxo-(6E,8Z,11Z,14Z)-eicosatetraenoate + H2O  (cytosol)

43536. MNXR158410_c
   4'-Hydroxymethyl-4'-Methyl-5'-Cholesta-8,24-Dien-3'-Ol + NADP(+) + H2O <-> 4,4-dimethyl-5alpha-cholesta-8,24-dien-3beta-ol + O2 + NADPH  (cytosol)

43537. MNXR134460_c
   4,4-dimethyl-5alpha-cholesta-8,24-dien-3beta-ol <-> 4alpha-methylcholest-8-en-3beta-ol  (cytosol)

43538. MNXR109036_c
   Methostenol <-> 4alpha-methylcholest-8-en-3beta-ol  (cytosol)

43539. MNXR163353_c
   NADP(+) + 4beta-methylzymosterol-4alpha-carboxylate + 2 H2O <-> 4,4-dimethyl-5alpha-cholesta-8,24-dien-3beta-ol + 2 O2 + NADPH  (cytosol)

43540. MNXR171433_c
   2 H(+) + 3 NADH + 4,4-dimethyl-5alpha-cholesta-8,24-dien-3beta-ol + 3 O2 <-> 4beta-carboxy-4alpha-methyl-5alpha-cholesta-8,24-dien-3beta-ol + 3 NAD(+) + 4 H2O  (cytosol)

43541. MNXR171436_c
   NADH + O2 + 4beta-formylmethyl-4alpha-methyl-5alpha-cholesta-8,24-dien-3beta-ol <-> 4beta-carboxy-4alpha-methyl-5alpha-cholesta-8,24-dien-3beta-ol + NAD(+) + H2O  (cytosol)

43542. MNXR171439_c
   NADH + CO2 + 3-dehydro-4alpha-methylzymosterol <-> 4beta-carboxy-4alpha-methyl-5alpha-cholesta-8,24-dien-3beta-ol + NAD(+)  (cytosol)

43543. MNXR171440_c
   CO2 + 3-dehydro-4alpha-methylzymosterol + NADPH <-> NADP(+) + 4beta-carboxy-4alpha-methyl-5alpha-cholesta-8,24-dien-3beta-ol  (cytosol)

43544. MNXR158411_c
   4'-Formyl-4'-Methyl-5'-Cholesta-8,24-Dien-3'-Ol + NADP(+) + 2 H2O <-> 4'-Hydroxymethyl-4'-Methyl-5'-Cholesta-8,24-Dien-3'-Ol + O2 + NADPH  (cytosol)

43545. MNXR158413_c
   4'-Hydroxymethyl-5'-Cholesta-8,24-Dien-3'-Ol + NADP(+) + H2O <-> 4alpha-methylzymosterol + O2 + NADPH  (cytosol)

43546. MNXR163354_c
   4alpha-methylzymosterol + 2 H2O <-> CO2 + zymosterol  (cytosol)

43547. MNXR168009_c
   CoA + zymosterol ester <-> an acyl-CoA + zymosterol  (cytosol)

43548. MNXR165790_c
   1-O-(1Z-alkenyl)-sn-glycero-3-phosphoethanolamine + an acyl-CoA <-> 1-O-(1Z-alkenyl)-2-acyl-sn-glycero-3-phosphoethanolamine + CoA  (cytosol)

43549. MNXR167143_c
   1-O-(1Z-alkenyl)-2-acyl-sn-glycero-3-phosphocholine + ethanolamine <-> 1-O-(1Z-alkenyl)-2-acyl-sn-glycero-3-phosphoethanolamine + choline  (cytosol)

43550. MNXR167144_c
   1-O-(1Z-alkenyl)-sn-glycero-3-phosphoethanolamine + a carboxylate <-> 1-O-(1Z-alkenyl)-2-acyl-sn-glycero-3-phosphoethanolamine + H2O  (cytosol)

43551. MNXR167149_c
   CMP + 1-O-(1Z-alkenyl)-2-acyl-sn-glycero-3-phosphoethanolamine <-> CDP-ethanolamine + 1-O-(1Z-alkenyl)-2-acyl-sn-glycerol  (cytosol)

43552. MNXR156247_c
   1,2-Diacyl-sn-glycerol(14:0/16:1(9Z)) + CDP-ethanolamine <-> Phosphatidylethanolamine(14:0/16:1(9Z)) + CMP  (cytosol)

43553. MNXR161771_c
   Phosphatidylethanolamine(14:0/16:1(9Z)) + 1,2 ditetradecanoylglycerol <-> Triacylglycerol (14:0/14:0/16:1(9Z)) + 1-tetradecanoyl-sn-glycero-3-phosphoethanolamine  (cytosol)

43554. MNXR161764_c
   Phosphatidylethanolamine(16:0/16:1(9Z)) + 1,2 ditetradecanoylglycerol <-> Triacylglycerol (14:0/14:0/16:1(9Z)) + 1-hexadecanoyl-sn-glycero-3-phosphoethanolamine  (cytosol)

43555. MNXR161765_c
   Triacylglycerol (14:0/14:0/16:1(9Z)) + a 1-acyl-sn-glycero-3-phosphoethanolamine (n-C16:1) <-> 1,2 ditetradecanoylglycerol + Phosphatidylethanolamine (dihexadec-9enoyl, n-C16:1)  (cytosol)

43556. MNXR161766_c
   Phosphatidylethanolamine(18:0/16:1(9Z)) + 1,2 ditetradecanoylglycerol <-> Triacylglycerol (14:0/14:0/16:1(9Z)) + 1-octadecanoyl-sn-glycero-3-phosphoethanolamine  (cytosol)

43557. MNXR161767_c
   Phosphatidylethanolamine(18:1(9Z)/16:1(9Z)) + 1,2 ditetradecanoylglycerol <-> Triacylglycerol (14:0/14:0/16:1(9Z)) + 1-Oleoylglycerophosphoethanolamine (Delta 9)  (cytosol)

43558. MNXR162864_c
   Triacylglycerol (14:0/14:0/16:1(9Z)) + H2O <-> (9Z)-hexadecenoate + 1,2 ditetradecanoylglycerol  (cytosol)

43559. MNXR162869_c
   Triacylglycerol (18:1(9Z)/16:0/16:1(9Z)) + H2O <-> (9Z)-hexadecenoate + 1,2-Diacyl-sn-glycerol (1-(9Z)-octadecenoyl,2-hexadecanoyl, 18:1(9Z)/16:0)  (cytosol)

43560. MNXR162879_c
   1,2-Diacyl-sn-glycerol(16:0/16:1(9Z)) + (9Z)-hexadecenoate <-> Triacylglycerol (16:0/16:1(9Z)/16:1(9Z)) + H2O  (cytosol)

43561. MNXR154321_c
   1,2-Diacyl-sn-glycerol(16:0/16:1(9Z)) + (9Z)-hexadecenoyl-CoA <-> Triacylglycerol (16:0/16:1(9Z)/16:1(9Z)) + CoA  (cytosol)

43562. MNXR162004_c
   1,2-Diacyl-sn-glycerol(16:0/16:1(9Z)) + Phosphatidylethanolamine(16:0/16:1(9Z)) <-> Triacylglycerol (16:0/16:1(9Z)/16:1(9Z)) + 1-hexadecanoyl-sn-glycero-3-phosphoethanolamine  (cytosol)

43563. MNXR162005_c
   1,2-Diacyl-sn-glycerol(16:0/16:1(9Z)) + Phosphatidylethanolamine (dihexadec-9enoyl, n-C16:1) <-> Triacylglycerol (16:0/16:1(9Z)/16:1(9Z)) + a 1-acyl-sn-glycero-3-phosphoethanolamine (n-C16:1)  (cytosol)

43564. MNXR162006_c
   1,2-Diacyl-sn-glycerol(16:0/16:1(9Z)) + Phosphatidylethanolamine(18:0/16:1(9Z)) <-> Triacylglycerol (16:0/16:1(9Z)/16:1(9Z)) + 1-octadecanoyl-sn-glycero-3-phosphoethanolamine  (cytosol)

43565. MNXR162007_c
   1,2-Diacyl-sn-glycerol(16:0/16:1(9Z)) + Phosphatidylethanolamine(18:1(9Z)/16:1(9Z)) <-> Triacylglycerol (16:0/16:1(9Z)/16:1(9Z)) + 1-Oleoylglycerophosphoethanolamine (Delta 9)  (cytosol)

43566. MNXR162011_c
   1,2-Diacyl-sn-glycerol(16:0/16:1(9Z)) + Phosphatidylethanolamine(14:0/16:1(9Z)) <-> Triacylglycerol (16:0/16:1(9Z)/16:1(9Z)) + 1-tetradecanoyl-sn-glycero-3-phosphoethanolamine  (cytosol)

43567. MNXR161835_c
   Phosphatidylethanolamine(14:0/18:1(9Z)) + 1,2-Diacyl-sn-glycerol (1-(9Z)-octadecenoyl,2-(9Z)-hexadecenoyl, 18:1(9Z)/16:1(9Z)) <-> Triacylglycerol (18:1(9Z)/16:1(9Z)/18:1(9Z)) + 1-tetradecanoyl-sn-glycero-3-phosphoethanolamine  (cytosol)

43568. MNXR161828_c
   Phosphatidylethanolamine(16:0/18:1(9Z)) + 1,2-Diacyl-sn-glycerol (1-(9Z)-octadecenoyl,2-(9Z)-hexadecenoyl, 18:1(9Z)/16:1(9Z)) <-> Triacylglycerol (18:1(9Z)/16:1(9Z)/18:1(9Z)) + 1-hexadecanoyl-sn-glycero-3-phosphoethanolamine  (cytosol)

43569. MNXR161829_c
   Phosphatidylethanolamine(16:1(9Z)/18:1(9Z)) + 1,2-Diacyl-sn-glycerol (1-(9Z)-octadecenoyl,2-(9Z)-hexadecenoyl, 18:1(9Z)/16:1(9Z)) <-> Triacylglycerol (18:1(9Z)/16:1(9Z)/18:1(9Z)) + a 1-acyl-sn-glycero-3-phosphoethanolamine (n-C16:1)  (cytosol)

43570. MNXR161831_c
   Phosphatidylethanolamine(18:1(9Z)/18:1(9Z)) + 1,2-Diacyl-sn-glycerol (1-(9Z)-octadecenoyl,2-(9Z)-hexadecenoyl, 18:1(9Z)/16:1(9Z)) <-> Triacylglycerol (18:1(9Z)/16:1(9Z)/18:1(9Z)) + 1-Oleoylglycerophosphoethanolamine (Delta 9)  (cytosol)

43571. MNXR162868_c
   Triacylglycerol (18:1(9Z)/16:1(9Z)/18:1(9Z)) + H2O <-> (9Z)-octadecenoate + 1,2-Diacyl-sn-glycerol (1-(9Z)-octadecenoyl,2-(9Z)-hexadecenoyl, 18:1(9Z)/16:1(9Z))  (cytosol)

43572. MNXR155529_c
   1,2-Diacyl-sn-glycerol(14:0/18:1(9Z)) + H2O <-> 1-acylglycerol (14:0) + (9Z)-octadecenoate  (cytosol)

43573. MNXR155530_c
   hexadecanoate + 1-acylglycerol (14:0) <-> 1,2-Diacyl-sn-glycerol(14:0/16:0) + H2O  (cytosol)

43574. MNXR155631_c
   1,2-Diacyl-sn-glycerol(14:0/16:0) + ATP <-> 1-tetradecanoyl-2-hexadecanoyl-sn-glycerol-3-phosphate + ADP  (cytosol)

43575. MNXR154485_c
   1-tetradecanoyl-2-hexadecanoyl-sn-glycerol-3-phosphate + CoA <-> hexadecanoyl-CoA + 1-tetradecanoyl-sn-glycero-3-phospho-(1'-sn-glycerol)  (cytosol)

43576. MNXR154312_c
   Triacylglycerol (18:1(9Z)/16:0/16:0) + CoA <-> hexadecanoyl-CoA + 1,2-Diacyl-sn-glycerol (1-(9Z)-octadecenoyl,2-hexadecanoyl, 18:1(9Z)/16:0)  (cytosol)

43577. MNXR154313_c
   1,2-Diacyl-sn-glycerol(16:0/20:4(5Z,8Z,11Z,14Z)) + hexadecanoyl-CoA <-> Triacylglycerol (16:0/20:4(5Z,8Z,11Z,14Z)/16:0) + CoA  (cytosol)

43578. MNXR161876_c
   1,2-Diacyl-sn-glycerol(16:0/20:4(5Z,8Z,11Z,14Z)) + 1,2-dihexadecanoyl-sn-glycero-3-phosphoethanolamine <-> Triacylglycerol (16:0/20:4(5Z,8Z,11Z,14Z)/16:0) + 1-hexadecanoyl-sn-glycero-3-phosphoethanolamine  (cytosol)

43579. MNXR161877_c
   1,2-Diacyl-sn-glycerol(16:0/20:4(5Z,8Z,11Z,14Z)) + Phosphatidylethanolamine(16:1(9Z)/16:0) <-> Triacylglycerol (16:0/20:4(5Z,8Z,11Z,14Z)/16:0) + a 1-acyl-sn-glycero-3-phosphoethanolamine (n-C16:1)  (cytosol)

43580. MNXR161878_c
   1,2-Diacyl-sn-glycerol(16:0/20:4(5Z,8Z,11Z,14Z)) + Phosphatidylethanolamine(18:0/16:0) <-> Triacylglycerol (16:0/20:4(5Z,8Z,11Z,14Z)/16:0) + 1-octadecanoyl-sn-glycero-3-phosphoethanolamine  (cytosol)

43581. MNXR161879_c
   1,2-Diacyl-sn-glycerol(16:0/20:4(5Z,8Z,11Z,14Z)) + Phosphatidylethanolamine(18:1(9Z)/16:0) <-> Triacylglycerol (16:0/20:4(5Z,8Z,11Z,14Z)/16:0) + 1-Oleoylglycerophosphoethanolamine (Delta 9)  (cytosol)

43582. MNXR161883_c
   1,2-Diacyl-sn-glycerol(16:0/20:4(5Z,8Z,11Z,14Z)) + Phosphatidylethanolamine(14:0/16:0) <-> Triacylglycerol (16:0/20:4(5Z,8Z,11Z,14Z)/16:0) + 1-tetradecanoyl-sn-glycero-3-phosphoethanolamine  (cytosol)

43583. MNXR162871_c
   hexadecanoate + 1,2-Diacyl-sn-glycerol(16:0/20:4(5Z,8Z,11Z,14Z)) <-> Triacylglycerol (16:0/20:4(5Z,8Z,11Z,14Z)/16:0) + H2O  (cytosol)

43584. MNXR161851_c
   Phosphatidylethanolamine(14:0/16:1(9Z)) + 1,2-Diacyl-sn-glycerol (1-(9Z)-octadecenoyl,2-hexadecanoyl, 18:1(9Z)/16:0) <-> Triacylglycerol (18:1(9Z)/16:0/16:1(9Z)) + 1-tetradecanoyl-sn-glycero-3-phosphoethanolamine  (cytosol)

43585. MNXR161844_c
   Phosphatidylethanolamine(16:0/16:1(9Z)) + 1,2-Diacyl-sn-glycerol (1-(9Z)-octadecenoyl,2-hexadecanoyl, 18:1(9Z)/16:0) <-> Triacylglycerol (18:1(9Z)/16:0/16:1(9Z)) + 1-hexadecanoyl-sn-glycero-3-phosphoethanolamine  (cytosol)

43586. MNXR161845_c
   Triacylglycerol (18:1(9Z)/16:0/16:1(9Z)) + a 1-acyl-sn-glycero-3-phosphoethanolamine (n-C16:1) <-> 1,2-Diacyl-sn-glycerol (1-(9Z)-octadecenoyl,2-hexadecanoyl, 18:1(9Z)/16:0) + Phosphatidylethanolamine (dihexadec-9enoyl, n-C16:1)  (cytosol)

43587. MNXR155541_c
   hexadecanoate + 1-monoacylglycerol (18:1(9Z)) <-> 1,2-Diacyl-sn-glycerol (1-(9Z)-octadecenoyl,2-hexadecanoyl, 18:1(9Z)/16:0) + H2O  (cytosol)

43588. MNXR156262_c
   Phosphatidylethanolamine(18:1(9Z)/16:0) + CMP <-> CDP-ethanolamine + 1,2-Diacyl-sn-glycerol (1-(9Z)-octadecenoyl,2-hexadecanoyl, 18:1(9Z)/16:0)  (cytosol)

43589. MNXR156248_c
   1,2-Diacyl-sn-glycerol(14:0/18:2(9Z,12Z)) + CDP-ethanolamine <-> Phosphatidylethanolamine(14:0/18:2(9Z,12Z)) + CMP  (cytosol)

43590. MNXR161963_c
   1,2-Diacyl-sn-glycerol(16:0/20:5(5Z,8Z,11Z,14Z,17Z)) + Phosphatidylethanolamine(14:0/18:2(9Z,12Z)) <-> Triacylglycerol (16:0/20:5(5Z,8Z,11Z,14Z,17Z)/18:2(9Z,12Z)) + 1-tetradecanoyl-sn-glycero-3-phosphoethanolamine  (cytosol)

43591. MNXR154318_c
   1,2-Diacyl-sn-glycerol(16:0/20:5(5Z,8Z,11Z,14Z,17Z)) + (9Z,12Z)-octadecadienoyl-CoA <-> Triacylglycerol (16:0/20:5(5Z,8Z,11Z,14Z,17Z)/18:2(9Z,12Z)) + CoA  (cytosol)

43592. MNXR161956_c
   1,2-Diacyl-sn-glycerol(16:0/20:5(5Z,8Z,11Z,14Z,17Z)) + Phosphatidylethanolamine(16:0/18:2(9Z,12Z)) <-> Triacylglycerol (16:0/20:5(5Z,8Z,11Z,14Z,17Z)/18:2(9Z,12Z)) + 1-hexadecanoyl-sn-glycero-3-phosphoethanolamine  (cytosol)

43593. MNXR161957_c
   1,2-Diacyl-sn-glycerol(16:0/20:5(5Z,8Z,11Z,14Z,17Z)) + Phosphatidylethanolamine(16:1(9Z)/18:2(9Z,12Z)) <-> Triacylglycerol (16:0/20:5(5Z,8Z,11Z,14Z,17Z)/18:2(9Z,12Z)) + a 1-acyl-sn-glycero-3-phosphoethanolamine (n-C16:1)  (cytosol)

43594. MNXR161958_c
   1,2-Diacyl-sn-glycerol(16:0/20:5(5Z,8Z,11Z,14Z,17Z)) + Phosphatidylethanolamine(18:0/18:2(9Z,12Z)) <-> Triacylglycerol (16:0/20:5(5Z,8Z,11Z,14Z,17Z)/18:2(9Z,12Z)) + 1-octadecanoyl-sn-glycero-3-phosphoethanolamine  (cytosol)

43595. MNXR161960_c
   1,2-Diacyl-sn-glycerol(16:0/20:5(5Z,8Z,11Z,14Z,17Z)) + Phosphatidylethanolamine(18:1(9Z)/18:2(9Z,12Z)) <-> Triacylglycerol (16:0/20:5(5Z,8Z,11Z,14Z,17Z)/18:2(9Z,12Z)) + 1-Oleoylglycerophosphoethanolamine (Delta 9)  (cytosol)

43596. MNXR162876_c
   1,2-Diacyl-sn-glycerol(16:0/20:5(5Z,8Z,11Z,14Z,17Z)) + (9Z,12Z)-octadecadienoate <-> Triacylglycerol (16:0/20:5(5Z,8Z,11Z,14Z,17Z)/18:2(9Z,12Z)) + H2O  (cytosol)

43597. MNXR161005_c
   Phosphatidylethanolamine(18:1(9Z)/18:1(9Z)) + H2O <-> (9Z)-octadecenoate + 1-Oleoylglycerophosphoethanolamine (Delta 9)  (cytosol)

43598. MNXR155663_c
   1 Acyl sn glycerol nC181d9 + (9Z)-octadecenoate <-> 1 2 Diacyl sn glycerol nC181d9 + H2O  (cytosol)

43599. MNXR162891_c
   1 2 Diacyl sn glycerol nC181d9 + (9Z)-octadecenoate <-> Triacylglycerol nC181d9 + H2O  (cytosol)

43600. MNXR157249_c
   Oleoyl CoA n C1819CoA + diphosphate + AMP <-> (9Z)-octadecenoate + ATP + CoA  (cytosol)

43601. MNXR159531_c
   1 Acyl sn glycerol nC181d9 + H2O <-> (9Z)-octadecenoate + glycerol  (cytosol)

43602. MNXR160973_c
   Phosphatidylethanolamine(16:1(9Z)/18:1(9Z)) + H2O <-> (9Z)-octadecenoate + a 1-acyl-sn-glycero-3-phosphoethanolamine (n-C16:1)  (cytosol)

43603. MNXR161016_c
   Phosphatidylethanolamine(16:0/18:1(9Z)) + H2O <-> (9Z)-octadecenoate + 1-hexadecanoyl-sn-glycero-3-phosphoethanolamine  (cytosol)

43604. MNXR162838_c
   Triacylglycerol (16:1(9Z)/16:1(9Z)/18:1(9Z)) + H2O <-> (9Z)-octadecenoate + 1,2-Diacyl-sn-glycerol (dihexadec-9-enoyl, n-C16:1)  (cytosol)

43605. MNXR167452_c
   H(+) + (9Z)-octadecenoate + 1,2-di-(9Z-octadecenoyl)-glycerol <-> 1,2,3-tri-(9Z-octadecenoyl)-glycerol + H2O  (cytosol)

43606. MNXR167447_c
   1,2,3-tri-(9Z-octadecenoyl)-glycerol + glycerol <-> 1,3-di-(9Z-octadecenoyl)-glycerol + 1-(9Z-octadecenoyl)-sn-glycerol  (cytosol)

43607. MNXR167454_c
   H(+) + (9Z)-octadecenoate + 1,3-di-(9Z-octadecenoyl)-glycerol <-> 1,2,3-tri-(9Z-octadecenoyl)-glycerol + H2O  (cytosol)

43608. MNXR167455_c
   H(+) + (9Z)-octadecenoate + 2,3-di-(9Z)-octadecenoyl-sn-glycerol <-> 1,2,3-tri-(9Z-octadecenoyl)-glycerol + H2O  (cytosol)

43609. MNXR167466_c
   (9Z)-octadecenoyl-CoA + 1,3-di-(9Z-octadecenoyl)-glycerol <-> 1,2,3-tri-(9Z-octadecenoyl)-glycerol + CoA  (cytosol)

43610. MNXR167467_c
   (9Z)-octadecenoyl-CoA + 2,3-di-(9Z)-octadecenoyl-sn-glycerol <-> 1,2,3-tri-(9Z-octadecenoyl)-glycerol + CoA  (cytosol)

43611. MNXR167488_c
   H(+) + (9Z)-octadecenoate + di-(9Z)-octadecenoylglycerol <-> 1,2,3-tri-(9Z-octadecenoyl)-glycerol + H2O  (cytosol)

43612. MNXR167741_c
   all-trans-retinol + 1,2,3-tri-(9Z-octadecenoyl)-glycerol <-> all-trans-retinyl 9Z-octadecenoate + di-(9Z)-octadecenoylglycerol  (cytosol)

43613. MNXR168482_c
   1,2-di-(9Z-octadecenoyl)-sn-glycero-3-phosphocholine + 1-(9Z-octadecenoyl)-sn-glycerol <-> 1-(9Z-octadecenoyl)-sn-glycero-3-phosphocholine + di-(9Z)-octadecenoylglycerol  (cytosol)

43614. MNXR160422_c
   phosphatidylcholine(1+) + H2O <-> 1-(9Z-octadecenoyl)-sn-glycero-3-phosphocholine + R total 2 position  (cytosol)

43615. MNXR167299_c
   (9Z)-octadecenoyl-CoA + 1-(9Z-octadecenoyl)-sn-glycero-3-phosphocholine <-> 1,2-di-(9Z-octadecenoyl)-sn-glycero-3-phosphocholine + CoA  (cytosol)

43616. MNXR167505_c
   H(+) + (9Z)-octadecenoate + (9Z-octadecenoyl)-sn-glycero-3-phosphocholine <-> 1,2-di-(9Z-octadecenoyl)-sn-glycero-3-phosphocholine + H2O  (cytosol)

43617. MNXR167507_c
   1,2-di-(9Z-octadecenoyl)-sn-glycero-3-phosphocholine + 1-O-hexadecyl-2-acetyl-sn-glycerol <-> (9Z-octadecenoyl)-sn-glycero-3-phosphocholine + 1-O-hexadecyl-2-acetyl-3-(9Z)-octadecenoyl-sn-glycerol  (cytosol)

43618. MNXR167508_c
   1,2-di-(9Z-octadecenoyl)-sn-glycero-3-phosphocholine + 1-O-hexadecylglycerol <-> (9Z-octadecenoyl)-sn-glycero-3-phosphocholine + 1-O-hexadecyl-3-(9Z)-octadecenoylglycerol  (cytosol)

43619. MNXR167509_c
   1,2-di-(9Z-octadecenoyl)-sn-glycero-3-phosphocholine + 1-O-hexadecyl-2-O-methyl-sn-glycerol <-> (9Z-octadecenoyl)-sn-glycero-3-phosphocholine + 1-O-hexadecyl-2-O-methyl-3-(9Z)-octadecenoyl-sn-glycerol  (cytosol)

43620. MNXR167510_c
   1-hexadecanoyl-sn-glycerol + 1,2-di-(9Z-octadecenoyl)-sn-glycero-3-phosphocholine <-> (9Z-octadecenoyl)-sn-glycero-3-phosphocholine + 1-hexadecanoyl-3-(9Z)-octadecenoyl-sn-glycerol  (cytosol)

43621. MNXR167511_c
   3-hexadecanoyl-sn-glycerol + 1,2-di-(9Z-octadecenoyl)-sn-glycero-3-phosphocholine <-> (9Z-octadecenoyl)-sn-glycero-3-phosphocholine + 1-(9Z)-octadecenoyl-3-hexadecanoyl-sn-glycerol  (cytosol)

43622. MNXR167512_c
   1,2-di-(9Z-octadecenoyl)-sn-glycero-3-phosphocholine + 2-hexadecanoylglycerol <-> (9Z-octadecenoyl)-sn-glycero-3-phosphocholine + 1-(9Z)-octadecenoyl-2-hexadecanoylglycerol  (cytosol)

43623. MNXR167513_c
   1,2-di-(9Z-octadecenoyl)-sn-glycero-3-phosphocholine + 1-(9Z-octadecenoyl)-sn-glycerol <-> 1,3-di-(9Z-octadecenoyl)-glycerol + (9Z-octadecenoyl)-sn-glycero-3-phosphocholine  (cytosol)

43624. MNXR167462_c
   H(+) + hexadecanoate + 1,3-di-(9Z-octadecenoyl)-glycerol <-> 1,3-di-(9Z)-octadecenoyl-2-hexadecanoylglycerol + H2O  (cytosol)

43625. MNXR167465_c
   H(+) + (9Z)-octadecenoate + 2-hexadecanoyl-3-(9Z)-octadecenoyl-sn-glycerol <-> 1,3-di-(9Z)-octadecenoyl-2-hexadecanoylglycerol + H2O  (cytosol)

43626. MNXR167490_c
   H(+) + (9Z)-octadecenoate + 1-(9Z-octadecenoyl)-sn-glycerol <-> 1,3-di-(9Z-octadecenoyl)-glycerol + H2O  (cytosol)

43627. MNXR167499_c
   H(+) + (9Z)-octadecenoate + 3-(9Z-octadecenoyl)-sn-glycerol <-> 1,3-di-(9Z-octadecenoyl)-glycerol + H2O  (cytosol)

43628. MNXR167514_c
   1,2-di-(9Z-octadecenoyl)-sn-glycero-3-phosphocholine + 3-(9Z-octadecenoyl)-sn-glycerol <-> 1,3-di-(9Z-octadecenoyl)-glycerol + (9Z-octadecenoyl)-sn-glycero-3-phosphocholine  (cytosol)

43629. MNXR167733_c
   H(+) + (9Z)-octadecenoate + (9Z-octadecenoyl)-glycerol <-> 1,3-di-(9Z-octadecenoyl)-glycerol + H2O  (cytosol)

43630. MNXR167515_c
   N-(9Z-octadecenoyl) ethanolamine + 1,2-di-(9Z-octadecenoyl)-sn-glycero-3-phosphocholine <-> (9Z-octadecenoyl)-sn-glycero-3-phosphocholine + 2-[(9Z)-octadecenoylamino]ethyl (9Z)-octadecenoate  (cytosol)

43631. MNXR167516_c
   1,2-di-(9Z-octadecenoyl)-sn-glycero-3-phosphocholine + N-(5Z,8Z,11Z,14Z-eicosatetraenoyl)-ethanolamine <-> (9Z-octadecenoyl)-sn-glycero-3-phosphocholine + 2-[(5Z,8Z,11Z,14Z)-eicosatetraenoylamino]ethyl (9Z)-octadecenoate  (cytosol)

43632. MNXR170654_c
   (9Z)-octadecenoyl-CoA + sn-glycerol 3-phosphocholine <-> (9Z-octadecenoyl)-sn-glycero-3-phosphocholine + CoA  (cytosol)

43633. MNXR170671_c
   (9Z-octadecenoyl)-sn-glycero-3-phosphocholine + sn-glycero-3-phosphoethanolamine <-> 1-(9Z-octadecenoyl)-sn-glycero-3-phosphoethanolamine + sn-glycerol 3-phosphocholine  (cytosol)

43634. MNXR168140_c
   tetradecanoyl-CoA + 1-(9Z-octadecenoyl)-sn-glycero-3-phosphoethanolamine <-> 1-(9Z)-octadecenoyl-2-tetradecanoyl-sn-glycero-3-phosphoethanolamine + CoA  (cytosol)

43635. MNXR168480_c
   1,2,3-tri-(9Z-octadecenoyl)-glycerol + 1-(9Z-octadecenoyl)-sn-glycero-3-phosphoethanolamine <-> 1,2-di-(9Z-octadecenoyl)-sn-glycero-3-phosphoethanolamine + 1,2-di-(9Z-octadecenoyl)-sn-glycerol  (cytosol)

43636. MNXR168495_c
   H(+) + CMP + 1,2-di-(9Z-octadecenoyl)-sn-glycero-3-phosphoethanolamine <-> CDP-ethanolamine + 1,2-di-(9Z-octadecenoyl)-glycerol  (cytosol)

43637. MNXR156250_c
   1,2-Diacyl-sn-glycerol(14:0/18:1(9Z)) + CDP-ethanolamine <-> Phosphatidylethanolamine(14:0/18:1(9Z)) + CMP  (cytosol)

43638. MNXR162232_c
   1-tetradecanoyl-2-9-octadecenoyl-sn-glycerol-3-phosphate + ethanolamine <-> Phosphatidylethanolamine(14:0/18:1(9Z)) + H2O  (cytosol)

43639. MNXR156252_c
   1,2-Diacyl-sn-glycerol(14:0/18:0) + CDP-ethanolamine <-> Phosphatidylethanolamine(14:0/18:0) + CMP  (cytosol)

43640. MNXR162234_c
   1-tetradecanoyl-2-octadecanoyl-sn-glycerol-3-phosphate + ethanolamine <-> Phosphatidylethanolamine(14:0/18:0) + H2O  (cytosol)

43641. MNXR156253_c
   1,2-Diacyl-sn-glycerol(18:1(9Z)/18:3(9Z,12Z,15Z)) + CDP-ethanolamine <-> Phosphatidylethanolamine(18:1(9Z)/18:3(9Z,12Z,15Z)) + CMP  (cytosol)

43642. MNXR162235_c
   1-9-octadecenoyl-2-9,12,15-octadecatrienoyl-sn-glycerol-3-phosphate + ethanolamine <-> Phosphatidylethanolamine(18:1(9Z)/18:3(9Z,12Z,15Z)) + H2O  (cytosol)

43643. MNXR156254_c
   1,2-Diacyl-sn-glycerol(18:1(9Z)/20:4(5Z,8Z,11Z,14Z)) + CDP-ethanolamine <-> Phosphatidylethanolamine(18:1(9Z)/20:4(5Z,8Z,11Z,14Z)) + CMP  (cytosol)

43644. MNXR161896_c
   1,2-Diacyl-sn-glycerol(16:0/20:5(5Z,8Z,11Z,14Z,17Z)) + Phosphatidylethanolamine(18:1(9Z)/20:4(5Z,8Z,11Z,14Z)) <-> Triacylglycerol (16:0/20:5(5Z,8Z,11Z,14Z,17Z)/20:4(5Z,8Z,11Z,14Z)) + 1-Oleoylglycerophosphoethanolamine (Delta 9)  (cytosol)

43645. MNXR154314_c
   1,2-Diacyl-sn-glycerol(16:0/20:5(5Z,8Z,11Z,14Z,17Z)) + (5Z,8Z,11Z,14Z)-eicosatetraenoyl-CoA <-> Triacylglycerol (16:0/20:5(5Z,8Z,11Z,14Z,17Z)/20:4(5Z,8Z,11Z,14Z)) + CoA  (cytosol)

43646. MNXR161892_c
   1,2-Diacyl-sn-glycerol(16:0/20:5(5Z,8Z,11Z,14Z,17Z)) + Phosphatidylethanolamine(16:0/20:4(5Z,8Z,11Z,14Z)) <-> Triacylglycerol (16:0/20:5(5Z,8Z,11Z,14Z,17Z)/20:4(5Z,8Z,11Z,14Z)) + 1-hexadecanoyl-sn-glycero-3-phosphoethanolamine  (cytosol)

43647. MNXR161893_c
   1,2-Diacyl-sn-glycerol(16:0/20:5(5Z,8Z,11Z,14Z,17Z)) + Phosphatidylethanolamine(16:1(9Z)/20:4(5Z,8Z,11Z,14Z)) <-> Triacylglycerol (16:0/20:5(5Z,8Z,11Z,14Z,17Z)/20:4(5Z,8Z,11Z,14Z)) + a 1-acyl-sn-glycero-3-phosphoethanolamine (n-C16:1)  (cytosol)

43648. MNXR161894_c
   1,2-Diacyl-sn-glycerol(16:0/20:5(5Z,8Z,11Z,14Z,17Z)) + Phosphatidylethanolamine(18:0/20:4(5Z,8Z,11Z,14Z)) <-> Triacylglycerol (16:0/20:5(5Z,8Z,11Z,14Z,17Z)/20:4(5Z,8Z,11Z,14Z)) + 1-octadecanoyl-sn-glycero-3-phosphoethanolamine  (cytosol)

43649. MNXR161899_c
   1,2-Diacyl-sn-glycerol(16:0/20:5(5Z,8Z,11Z,14Z,17Z)) + Phosphatidylethanolamine(14:0/20:4(5Z,8Z,11Z,14Z)) <-> Triacylglycerol (16:0/20:5(5Z,8Z,11Z,14Z,17Z)/20:4(5Z,8Z,11Z,14Z)) + 1-tetradecanoyl-sn-glycero-3-phosphoethanolamine  (cytosol)

43650. MNXR162872_c
   1,2-Diacyl-sn-glycerol(16:0/20:5(5Z,8Z,11Z,14Z,17Z)) + (5Z,8Z,11Z,14Z)-eicosatetraenoate <-> Triacylglycerol (16:0/20:5(5Z,8Z,11Z,14Z,17Z)/20:4(5Z,8Z,11Z,14Z)) + H2O  (cytosol)

43651. MNXR161867_c
   Phosphatidylethanolamine(14:0/16:0) + 1,2-Diacyl-sn-glycerol (1-(9Z)-octadecenoyl,2-hexadecanoyl, 18:1(9Z)/16:0) <-> Triacylglycerol (18:1(9Z)/16:0/16:0) + 1-tetradecanoyl-sn-glycero-3-phosphoethanolamine  (cytosol)

43652. MNXR161860_c
   Triacylglycerol (18:1(9Z)/16:0/16:0) + 1-hexadecanoyl-sn-glycero-3-phosphoethanolamine <-> 1,2-Diacyl-sn-glycerol (1-(9Z)-octadecenoyl,2-hexadecanoyl, 18:1(9Z)/16:0) + 1,2-dihexadecanoyl-sn-glycero-3-phosphoethanolamine  (cytosol)

43653. MNXR161846_c
   Phosphatidylethanolamine(18:0/16:1(9Z)) + 1,2-Diacyl-sn-glycerol (1-(9Z)-octadecenoyl,2-hexadecanoyl, 18:1(9Z)/16:0) <-> Triacylglycerol (18:1(9Z)/16:0/16:1(9Z)) + 1-octadecanoyl-sn-glycero-3-phosphoethanolamine  (cytosol)

43654. MNXR161847_c
   Phosphatidylethanolamine(18:1(9Z)/16:1(9Z)) + 1,2-Diacyl-sn-glycerol (1-(9Z)-octadecenoyl,2-hexadecanoyl, 18:1(9Z)/16:0) <-> Triacylglycerol (18:1(9Z)/16:0/16:1(9Z)) + 1-Oleoylglycerophosphoethanolamine (Delta 9)  (cytosol)

43655. MNXR161006_c
   hexadecanoate + 1-Oleoylglycerophosphoethanolamine (Delta 9) <-> Phosphatidylethanolamine(18:1(9Z)/16:0) + H2O  (cytosol)

43656. MNXR161863_c
   Phosphatidylethanolamine(18:1(9Z)/16:0) + 1,2-Diacyl-sn-glycerol (1-(9Z)-octadecenoyl,2-hexadecanoyl, 18:1(9Z)/16:0) <-> Triacylglycerol (18:1(9Z)/16:0/16:0) + 1-Oleoylglycerophosphoethanolamine (Delta 9)  (cytosol)

43657. MNXR161861_c
   Phosphatidylethanolamine(16:1(9Z)/16:0) + 1,2-Diacyl-sn-glycerol (1-(9Z)-octadecenoyl,2-hexadecanoyl, 18:1(9Z)/16:0) <-> Triacylglycerol (18:1(9Z)/16:0/16:0) + a 1-acyl-sn-glycero-3-phosphoethanolamine (n-C16:1)  (cytosol)

43658. MNXR161862_c
   Phosphatidylethanolamine(18:0/16:0) + 1,2-Diacyl-sn-glycerol (1-(9Z)-octadecenoyl,2-hexadecanoyl, 18:1(9Z)/16:0) <-> Triacylglycerol (18:1(9Z)/16:0/16:0) + 1-octadecanoyl-sn-glycero-3-phosphoethanolamine  (cytosol)

43659. MNXR162870_c
   hexadecanoate + 1,2-Diacyl-sn-glycerol (1-(9Z)-octadecenoyl,2-hexadecanoyl, 18:1(9Z)/16:0) <-> Triacylglycerol (18:1(9Z)/16:0/16:0) + H2O  (cytosol)

43660. MNXR159426_c
   Phosphatidylethanolamine(18:0/20:4(5Z,8Z,11Z,14Z)) + CoA <-> (5Z,8Z,11Z,14Z)-eicosatetraenoyl-CoA + 1-octadecanoyl-sn-glycero-3-phosphoethanolamine  (cytosol)

43661. MNXR154359_c
   (2E,5Z,8Z,11Z,14Z)-eicosapentaenoyl-CoA + FADH2 <-> (5Z,8Z,11Z,14Z)-eicosatetraenoyl-CoA + FAD  (cytosol)

43662. MNXR154440_c
   Lysophosphatidic acid(plasmodium,C16:0) + (5Z,8Z,11Z,14Z)-eicosatetraenoyl-CoA <-> Phosphatidic acid(plasmodium,C16:0,C20:4) + CoA  (cytosol)

43663. MNXR155572_c
   Diacylglycerol(plasmodium,C16:0,C20:4) + ATP <-> Phosphatidic acid(plasmodium,C16:0,C20:4) + ADP  (cytosol)

43664. MNXR162288_c
   Diacylglycerol(plasmodium,C16:0,C20:4) + phosphate <-> Phosphatidic acid(plasmodium,C16:0,C20:4) + H2O  (cytosol)

43665. MNXR154443_c
   Lysophosphatidic acid(plasmodium,C18:0) + (5Z,8Z,11Z,14Z)-eicosatetraenoyl-CoA <-> Phosphatidic acid(plasmodium,C18:0,C20:4) + CoA  (cytosol)

43666. MNXR155124_c
   CDP diacylglycerol(plasmodium,C18:0,C20:4) + diphosphate <-> Phosphatidic acid(plasmodium,C18:0,C20:4) + CTP  (cytosol)

43667. MNXR155112_c
   CDP-1,2-diacyl-sn-glycerol(16:0/16:1(9Z)) + diphosphate <-> 1-hexadecanoyl-2-9-hexadecenoyl-sn-glycerol-3-phosphate + CTP  (cytosol)

43668. MNXR154495_c
   1-hexadecanoyl-2-9-hexadecenoyl-sn-glycerol-3-phosphate + CoA <-> (9Z)-hexadecenoyl-CoA + 1-hexadecanoyl-sn-glycero-3-phosphate  (cytosol)

43669. MNXR154340_c
   (2E,9Z)-hexadecadienoyl-CoA + FADH2 <-> FAD + (9Z)-hexadecenoyl-CoA  (cytosol)

43670. MNXR154459_c
   1-4,7,10,13,16,19-Docosahexaenoyl-sn-glycerol-3-phosphate + (9Z)-hexadecenoyl-CoA <-> 1-4,7,10,13,16,19-docosahexaenoyl-2-9-hexadecenoyl-sn-glycerol-3-phosphate + CoA  (cytosol)

43671. MNXR155584_c
   1,2-Diacyl-sn-glycerol(22:6(4Z,7Z,10Z,13Z,16Z,19Z)/16:1(9Z)) + ATP <-> 1-4,7,10,13,16,19-docosahexaenoyl-2-9-hexadecenoyl-sn-glycerol-3-phosphate + ADP  (cytosol)

43672. MNXR160232_c
   1,2-Diacyl-sn-glycerol(22:6(4Z,7Z,10Z,13Z,16Z,19Z)/16:1(9Z)) + phosphate <-> 1-4,7,10,13,16,19-docosahexaenoyl-2-9-hexadecenoyl-sn-glycerol-3-phosphate + H2O  (cytosol)

43673. MNXR162097_c
   1-4,7,10,13,16,19-docosahexaenoyl-2-9-hexadecenoyl-sn-glycerol-3-phosphate + choline <-> Phosphatidylcholine(22:6(4Z,7Z,10Z,13Z,16Z,19Z)/16:1(9Z)) + H2O  (cytosol)

43674. MNXR162185_c
   1-4,7,10,13,16,19-docosahexaenoyl-2-9-hexadecenoyl-sn-glycerol-3-phosphate + ethanolamine <-> Phosphatidylethanolamine(22:6(4Z,7Z,10Z,13Z,16Z,19Z)/16:1(9Z)) + H2O  (cytosol)

43675. MNXR154482_c
   1-tetradecanoyl-2-9-hexadecenoyl-sn-glycerol-3-phosphate + CoA <-> (9Z)-hexadecenoyl-CoA + 1-tetradecanoyl-sn-glycero-3-phospho-(1'-sn-glycerol)  (cytosol)

43676. MNXR154501_c
   1-octadecanoyl-2-9-hexadecenoyl-sn-glycerol-3-phosphate + CoA <-> (9Z)-hexadecenoyl-CoA + 1-octadecanoyl-sn-glycero-3-phosphate  (cytosol)

43677. MNXR157350_c
   2 H(+) + FADH2 + 3-Hydroxyhexadecenoyl Coenzyme A <-> FAD + (9Z)-hexadecenoyl-CoA + H2O  (cytosol)

43678. MNXR157494_c
   (9Z)-hexadecenoyl-CoA + sn-glycerol 3-phosphate <-> CoA + 1-hexadec-9-enoyl-sn-glycerol 3-phosphate  (cytosol)

43679. MNXR154476_c
   1-9-Hexadecenoyl-2-Hexadecanoyl-sn-glycerol-3-phosphate + CoA <-> hexadecanoyl-CoA + 1-hexadec-9-enoyl-sn-glycerol 3-phosphate  (cytosol)

43680. MNXR154319_c
   1,2-Diacyl-sn-glycerol(16:0/20:5(5Z,8Z,11Z,14Z,17Z)) + hexadecanoyl-CoA <-> Triacylglycerol (16:0/20:5(5Z,8Z,11Z,14Z,17Z)/16:0) + CoA  (cytosol)

43681. MNXR161972_c
   1,2-Diacyl-sn-glycerol(16:0/20:5(5Z,8Z,11Z,14Z,17Z)) + 1,2-dihexadecanoyl-sn-glycero-3-phosphoethanolamine <-> Triacylglycerol (16:0/20:5(5Z,8Z,11Z,14Z,17Z)/16:0) + 1-hexadecanoyl-sn-glycero-3-phosphoethanolamine  (cytosol)

43682. MNXR161973_c
   1,2-Diacyl-sn-glycerol(16:0/20:5(5Z,8Z,11Z,14Z,17Z)) + Phosphatidylethanolamine(16:1(9Z)/16:0) <-> Triacylglycerol (16:0/20:5(5Z,8Z,11Z,14Z,17Z)/16:0) + a 1-acyl-sn-glycero-3-phosphoethanolamine (n-C16:1)  (cytosol)

43683. MNXR161974_c
   1,2-Diacyl-sn-glycerol(16:0/20:5(5Z,8Z,11Z,14Z,17Z)) + Phosphatidylethanolamine(18:0/16:0) <-> Triacylglycerol (16:0/20:5(5Z,8Z,11Z,14Z,17Z)/16:0) + 1-octadecanoyl-sn-glycero-3-phosphoethanolamine  (cytosol)

43684. MNXR161975_c
   1,2-Diacyl-sn-glycerol(16:0/20:5(5Z,8Z,11Z,14Z,17Z)) + Phosphatidylethanolamine(18:1(9Z)/16:0) <-> Triacylglycerol (16:0/20:5(5Z,8Z,11Z,14Z,17Z)/16:0) + 1-Oleoylglycerophosphoethanolamine (Delta 9)  (cytosol)

43685. MNXR161979_c
   1,2-Diacyl-sn-glycerol(16:0/20:5(5Z,8Z,11Z,14Z,17Z)) + Phosphatidylethanolamine(14:0/16:0) <-> Triacylglycerol (16:0/20:5(5Z,8Z,11Z,14Z,17Z)/16:0) + 1-tetradecanoyl-sn-glycero-3-phosphoethanolamine  (cytosol)

43686. MNXR162877_c
   hexadecanoate + 1,2-Diacyl-sn-glycerol(16:0/20:5(5Z,8Z,11Z,14Z,17Z)) <-> Triacylglycerol (16:0/20:5(5Z,8Z,11Z,14Z,17Z)/16:0) + H2O  (cytosol)

43687. MNXR161931_c
   1,2-Diacyl-sn-glycerol(16:0/20:5(5Z,8Z,11Z,14Z,17Z)) + Phosphatidylethanolamine(14:0/20:5(5Z,8Z,11Z,14Z,17Z)) <-> Triacylglycerol (16:0/20:5(5Z,8Z,11Z,14Z,17Z)/20:5(5Z,8Z,11Z,14Z,17Z)) + 1-tetradecanoyl-sn-glycero-3-phosphoethanolamine  (cytosol)

43688. MNXR162874_c
   1,2-Diacyl-sn-glycerol(16:0/20:5(5Z,8Z,11Z,14Z,17Z)) + (5Z,8Z,11Z,14Z,17Z)-eicosapentaenoate <-> Triacylglycerol (16:0/20:5(5Z,8Z,11Z,14Z,17Z)/20:5(5Z,8Z,11Z,14Z,17Z)) + H2O  (cytosol)

43689. MNXR161947_c
   1,2-Diacyl-sn-glycerol(16:0/20:5(5Z,8Z,11Z,14Z,17Z)) + Phosphatidylethanolamine(14:0/18:3(6Z,9Z,12Z)) <-> Triacylglycerol (16:0/20:5(5Z,8Z,11Z,14Z,17Z)/18:3(6Z,9Z,12Z)) + 1-tetradecanoyl-sn-glycero-3-phosphoethanolamine  (cytosol)

43690. MNXR154317_c
   1,2-Diacyl-sn-glycerol(16:0/20:5(5Z,8Z,11Z,14Z,17Z)) + (6Z,9Z,12Z)-octadecatrienoyl-CoA <-> Triacylglycerol (16:0/20:5(5Z,8Z,11Z,14Z,17Z)/18:3(6Z,9Z,12Z)) + CoA  (cytosol)

43691. MNXR161940_c
   1,2-Diacyl-sn-glycerol(16:0/20:5(5Z,8Z,11Z,14Z,17Z)) + Phosphatidylethanolamine(16:0/18:3(6Z,9Z,12Z)) <-> Triacylglycerol (16:0/20:5(5Z,8Z,11Z,14Z,17Z)/18:3(6Z,9Z,12Z)) + 1-hexadecanoyl-sn-glycero-3-phosphoethanolamine  (cytosol)

43692. MNXR161941_c
   1,2-Diacyl-sn-glycerol(16:0/20:5(5Z,8Z,11Z,14Z,17Z)) + Phosphatidylethanolamine(16:1(9Z)/18:3(6Z,9Z,12Z)) <-> Triacylglycerol (16:0/20:5(5Z,8Z,11Z,14Z,17Z)/18:3(6Z,9Z,12Z)) + a 1-acyl-sn-glycero-3-phosphoethanolamine (n-C16:1)  (cytosol)

43693. MNXR161942_c
   1,2-Diacyl-sn-glycerol(16:0/20:5(5Z,8Z,11Z,14Z,17Z)) + Phosphatidylethanolamine(18:0/18:3(6Z,9Z,12Z)) <-> Triacylglycerol (16:0/20:5(5Z,8Z,11Z,14Z,17Z)/18:3(6Z,9Z,12Z)) + 1-octadecanoyl-sn-glycero-3-phosphoethanolamine  (cytosol)

43694. MNXR161944_c
   1,2-Diacyl-sn-glycerol(16:0/20:5(5Z,8Z,11Z,14Z,17Z)) + Phosphatidylethanolamine(18:1(9Z)/18:3(6Z,9Z,12Z)) <-> Triacylglycerol (16:0/20:5(5Z,8Z,11Z,14Z,17Z)/18:3(6Z,9Z,12Z)) + 1-Oleoylglycerophosphoethanolamine (Delta 9)  (cytosol)

43695. MNXR162875_c
   1,2-Diacyl-sn-glycerol(16:0/20:5(5Z,8Z,11Z,14Z,17Z)) + (6Z,9Z,12Z)-octadecatrienoate <-> Triacylglycerol (16:0/20:5(5Z,8Z,11Z,14Z,17Z)/18:3(6Z,9Z,12Z)) + H2O  (cytosol)

43696. MNXR161007_c
   Phosphatidylethanolamine(18:1(9Z)/18:0) + H2O <-> octadecanoate + 1-Oleoylglycerophosphoethanolamine (Delta 9)  (cytosol)

43697. MNXR155509_c
   1,2-Diacyl-sn-glycerol(16:1(9Z)/18:0) + H2O <-> 1-acylglycerol (16:1(9Z)) + octadecanoate  (cytosol)

43698. MNXR155520_c
   1,2-Diacyl-sn-glycerol(18:2(9Z,12Z)/18:0) + H2O <-> 1-acylglycerol (18:2(9Z,12Z)) + octadecanoate  (cytosol)

43699. MNXR155531_c
   1,2-Diacyl-sn-glycerol(14:0/18:0) + H2O <-> 1-acylglycerol (14:0) + octadecanoate  (cytosol)

43700. MNXR159521_c
   1-acylglycerol (14:0) + H2O <-> tetradecanoate + glycerol  (cytosol)

43701. MNXR161015_c
   Phosphatidylethanolamine(16:0/14:0) + H2O <-> tetradecanoate + 1-hexadecanoyl-sn-glycero-3-phosphoethanolamine  (cytosol)

43702. MNXR161025_c
   Phosphatidylethanolamine(18:0/14:0) + H2O <-> tetradecanoate + 1-octadecanoyl-sn-glycero-3-phosphoethanolamine  (cytosol)

43703. MNXR166625_c
   tetradecanoyl-[ACP] + H2O <-> holo-[ACP] + tetradecanoate  (cytosol)

43704. MNXR166626_c
   octanoyl-[ACP] + H2O <-> holo-[ACP] + octanoate  (cytosol)

43705. MNXR166631_c
   hexadecanoyl-[ACP] + sn-glycerol 3-phosphate <-> holo-[ACP] + 1-hexadecanoyl-sn-glycero-3-phosphate  (cytosol)

43706. MNXR166707_c
   acetyl-[ACP] + diphosphate + AMP <-> holo-[ACP] + acetate + ATP  (cytosol)

43707. MNXR168055_c
   acetyl-[ACP] + CoA <-> holo-[ACP] + acetyl-CoA  (cytosol)

43708. MNXR168056_c
   holo-[ACP] + malonyl-CoA <-> CoA + carboxyacetyl-[acyl-carrier protein]  (cytosol)

43709. MNXR163223_c
   Propanoyl-ACP + 4 carboxyacetyl-[acyl-carrier protein] + 8 NADPH <-> Undecanoyl-ACP + 4 CO2 + 8 NADP(+) + 4 sulfaniumyl group  (cytosol)

43710. MNXR158414_c
   4'-Formyl-5'-Cholesta-8,24-Dien-3'-Ol + NADP(+) + 2 H2O <-> 4'-Hydroxymethyl-5'-Cholesta-8,24-Dien-3'-Ol + O2 + NADPH  (cytosol)

43711. MNXR158415_c
   4'-Carboxy-5'-Cholesta-8,24-Dien-3'-Ol + NADP(+) + H2O <-> 4'-Formyl-5'-Cholesta-8,24-Dien-3'-Ol + O2 + NADPH  (cytosol)

43712. MNXR158416_c
   4'-Carboxy-5'-Cholesta-8,24-Dien-3'-Ol + NADP(+) <-> CO2 + zymosterone + NADPH  (cytosol)

43713. MNXR166872_c
   CO2 + zymosterone + NADPH <-> NADP(+) + 4alpha-carboxyzymosterol  (cytosol)

43714. MNXR158418_c
   4'-Hydroxymethyl-4'-Methyl-5'-Cholesta-8-En-3'-Ol + NADP(+) + H2O <-> 4,4-dimethyl-5alpha-cholest-8-en-3beta-ol + O2 + NADPH  (cytosol)

43715. MNXR164598_c
   H(+) + NADH + 4,4-dimethyl-5alpha-cholest-8-en-3beta-ol + O2 <-> NAD(+) + 4beta-hydroxymethyl-4alpha-methyl-5alpha-cholesta-8-en-3beta-ol + H2O  (cytosol)

43716. MNXR164599_c
   H(+) + NADH + O2 + 4beta-hydroxymethyl-4alpha-methyl-5alpha-cholesta-8-en-3beta-ol <-> NAD(+) + 4beta-formyl-4alpha-methyl-5alpha-cholesta-8-en-3beta-ol + 2 H2O  (cytosol)

43717. MNXR164600_c
   NADH + O2 + 4beta-formyl-4alpha-methyl-5alpha-cholesta-8-en-3beta-ol <-> NAD(+) + 4beta-carboxy-4alpha-methyl-5alpha-cholesta-8-en-3beta-ol + H2O  (cytosol)

43718. MNXR164601_c
   2 H(+) + 3 NADH + 4,4-dimethyl-5alpha-cholest-8-en-3beta-ol + 3 O2 <-> 3 NAD(+) + 4beta-carboxy-4alpha-methyl-5alpha-cholesta-8-en-3beta-ol + 4 H2O  (cytosol)

43719. MNXR157387_c
   H(+) + NADH + acetyl-CoA + (5Z,8Z,11Z,14Z)-eicosatetraenoyl-CoA <-> (2E,7Z,10Z,13Z,16Z)-docosapentaenoyl-CoA + CoA + NAD(+) + H2O  (cytosol)

43720. MNXR103809_c
   (2E,7Z,10Z,13Z,16Z)-docosapentaenoyl-CoA + H2O <-> 3(S)-hydroxy-docosa-7,10,13,16-all-cis-tetraenoyl-CoA  (cytosol)

43721. MNXR119861_c
   (2E,7Z,10Z,13Z,16Z)-docosapentaenoyl-CoA + H2O <-> (3R)-hydroxy-(7Z,10Z,13Z,16Z)-docosatetraenoyl-CoA  (cytosol)

43722. MNXR157390_c
   (2E,7Z,10Z,13Z,16Z)-docosapentaenoyl-CoA <-> 3,7,10,13,16-Docosapentenoyl Coenzyme A  (cytosol)

43723. MNXR189307_c
   H(+) + (2E,7Z,10Z,13Z,16Z)-docosapentaenoyl-CoA + NADPH <-> (7Z,10Z,13Z,16Z)-docosatetraenoyl-CoA + NADP(+)  (cytosol)

43724. MNXR162493_c
   3-oxo-all-cis-6,9,12,15,18-tetracosapentaenoyl-CoA + CoA <-> acetyl-CoA + (7Z,10Z,13Z,16Z)-docosatetraenoyl-CoA  (cytosol)

43725. MNXR157398_c
   H(+) + NADH + (13Z)-docosenoyl-CoA + acetyl-CoA + H2O2 <-> (15Z)-tetracosenoyl-CoA + CoA + O2 + NAD(+) + H2O  (cytosol)

43726. MNXR158496_c
   (15Z)-tetracosenoyl-CoA + malonyl-CoA <-> 3-Oxo-Hexacosenoyl Coenzyme A + CO2 + CoA  (cytosol)

43727. MNXR158497_c
   3-Oxo-Hexacosenoyl Coenzyme A + NADPH <-> NADP(+) + 3(S)-Hydroxy-Hexacosenoyl Coenzyme A  (cytosol)

43728. MNXR158419_c
   4'-Formyl-4'-Methyl-5'-Cholesta-8-En-3'-Ol + NADP(+) + 2 H2O <-> 4'-Hydroxymethyl-4'-Methyl-5'-Cholesta-8-En-3'-Ol + O2 + NADPH  (cytosol)

43729. MNXR158420_c
   4'-Carboxy-4'-Methyl-5'-Cholesta-8-En-3'-Ol + NADP(+) + H2O <-> 4'-Formyl-4'-Methyl-5'-Cholesta-8-En-3'-Ol + O2 + NADPH  (cytosol)

43730. MNXR158421_c
   4'-Carboxy-4'-Methyl-5'-Cholesta-8-En-3'-Ol + NADP(+) <-> 4'-Methyl-5'-Cholesta-8-En-3-One + CO2 + NADPH  (cytosol)

43731. MNXR158422_c
   4'-Methyl-5'-Cholesta-8-En-3-One + NADPH <-> 4'-Methyl-Cholesta-8-Enol + NADP(+)  (cytosol)

43732. MNXR158424_c
   4'-Carboxy-5'-Cholesta-8-En-3'-Ol + NADP(+) + H2O <-> 4alpha-formyl-5alpha-cholest-8-en-3beta-ol + O2 + NADPH  (cytosol)

43733. MNXR179589_c
   NADH + 4alpha-hydroxymethyl-5alpha-cholest-8-en-3beta-ol + O2 <-> 4alpha-formyl-5alpha-cholest-8-en-3beta-ol + NAD(+)  (cytosol)

43734. MNXR179590_c
   4alpha-formyl-5alpha-cholest-8-en-3beta-ol + NADP(+) <-> 4alpha-hydroxymethyl-5alpha-cholest-8-en-3beta-ol + O2 + NADPH  (cytosol)

43735. MNXR182374_c
   H(+) + O2 + 4alpha-methyl-5alpha-cholest-8-en-3beta-ol + NADPH <-> NADP(+) + 4alpha-hydroxymethyl-5alpha-cholest-8-en-3beta-ol + H2O  (cytosol)

43736. MNXR158425_c
   4'-Carboxy-5'-Cholesta-8-En-3'-Ol + NADP(+) <-> CO2 + NADPH + 5alpha-cholest-8-en-3-one  (cytosol)

43737. MNXR169005_c
   NADH + CO2 + 5alpha-cholest-8-en-3-one <-> 4alpha-carboxy-5alpha-cholest-8-ene-3beta-ol + NAD(+)  (cytosol)

43738. MNXR179591_c
   NADH + 4alpha-formyl-5alpha-cholest-8-en-3beta-ol + O2 <-> 4alpha-carboxy-5alpha-cholest-8-ene-3beta-ol + NAD(+) + H2O  (cytosol)

43739. MNXR179592_c
   4alpha-formyl-5alpha-cholest-8-en-3beta-ol + O2 + NADPH <-> NADP(+) + 4alpha-carboxy-5alpha-cholest-8-ene-3beta-ol + H2O  (cytosol)

43740. MNXR158431_c
   H(+) + (24S)-7alpha,24-dihydroxycholest-4-en-3-one + O2 + NADPH <-> NADP(+) + 4-Cholesten-7',12',24-Triol-3-One + H2O  (cytosol)

43741. MNXR158432_c
   H(+) + NADPH + 4-Cholesten-7',12',24-Triol-3-One <-> NADP(+) + 7Alpha,24-Dihydroxy-5Beta-Cholestan-3-One  (cytosol)

43742. MNXR158433_c
   H(+) + (24S)-7alpha,24-dihydroxycholest-4-en-3-one + NADPH <-> NADP(+) + 7Alpha,24Alpha-Dihydroxy-5Beta-Cholestan-3-One  (cytosol)

43743. MNXR158434_c
   H(+) + NADPH + 7Alpha,24-Dihydroxy-5Beta-Cholestan-3-One <-> NADP(+) + 5Beta-Cholestan-3Alpha,7Alpha,12Alpha,24(S)-Tetrol  (cytosol)